Pathway: Carbon fixation pathways in prokaryotes - Thermoanaerobacterium thermosaccharolyticum M0795
KEGG pathway tto00720
Organism: Thermoanaerobacterium thermosaccharolyticum M0795 (Prokaryotes > Bacteria > Clostridia > Thermoanaerobacterium)
Projected from a reference pathway through KEGG orthologs, so not all of it need apply to this organism.
Class: Metabolism > Energy metabolism

Carbon fixation is an important pathway for autotrophs living in various environments. Plants and cyanobacteria fix CO2 as organic compounds using solar energy mainly by the reductive pentose phosphate cycle (also called Calvin cycle, Calvin-Benson cycle, or Calvin-Benson-Bassham cycle). There are, at least, five additional carbon fixation pathways known to exist in autotrophic bacteria and archaea, which differ in reducing compounds, energy source, and oxygen sensitivity of enzymes. (i) The reductive citric acid cycle (Arnon-Buchanan cycle) is found in microaerophiles and anaerobes, such as green sulfur bacteria. In one complete turn of this cycle, four molecules of CO2 are fixed by the enzymes that are sensitive to oxygen, resulting in the production of one molecule of oxaloacetate, which is itself an intermediate of the cycle. (ii) The reductive acetyl-CoA pathway (Wood-Ljungdahl pathway) is found in strictly anaerobic bacteria and archaea (Proteobacteria, Planctomycetes, Spirochaetes, and Euryarchaeota), some of which are methane-forming. A bifunctional enzyme, carbon monoxide dehydrogenase/acetyl-CoA synthase, catalyzes the reactions from CO2 to CO and from CO2 to a methyl group, and then to generate acetyl-CoA. (iii) The 3-hydroxypropionate bicycle is found in some green non-sulphur bacteria of the family Chloroflexaceae. In one complete turn of this bicycle, three molecules of bicarbonate are converted into one molecule of pyruvate. In addition, this bicycle provides the secondary benefit of useful intermediates for biosynthesis: acetyl-CoA, glyoxylate, and succinyl-CoA. (iv) The hydroxypropionate-hydroxybutyrate cycle is found in aerobic Crenarchaeota, Acidianus, Metallosphaera, and Sulfolobales. Some of the intermediates and the carboxylation reactions are the same as in the 3-hydroxypropionate bicycle. One complete turn of this cycle generates two molecules of acetyl-CoA, one of which is reutilized in the the cycle and the other is removed for cell material biosynthesis. (v) The dicarboxylate-hydroxybutyrate cycle was named after its intermediates: succinate (a kind of dicarboxylate) and hydroxybutyrate. This cycle has been found only in Ignicoccus hospitals, a strictly anaerobic hyperthermophilic archaea. Recent genome study suggests that this cycle may exist in Desulfurococcales (to which Ignicoccus belongs) and Thermoproteales (a taxon close to the origin of archaea). The first half of the cycle, from acetyl-CoA to succinate-CoA, corresponds to the reductive citric acid cycle and the latter half of the cycle, from succinate-CoA to two molecules of acetyl-CoA, corresponds to the hydroxypropionate-hydroxybutyrate cycle.

[Phosphate acetyltransferase-acetate kinase pathway, acetyl-CoA => acetate (module M00579, complete in this genome)]
Step 1: Acetyl-CoA <=> Acetyl phosphate. Acetyl-CoA + Orthophosphate <=> CoA + Acetyl phosphate (R00230, EC 2.3.1.8). Catalysed by phosphate acetyltransferase: Thethe_01468; putative phosphotransacetylase: Thethe_02120.
Step 2: Acetyl phosphate <=> Acetate. ATP + Acetate <=> ADP + Acetyl phosphate (R00315, EC 2.7.2.1). Catalysed by acetate kinase: Thethe_01467.

[Reductive citrate cycle (Arnon-Buchanan cycle) (module M00173, partly present)]
Step 1: Acetyl-CoA => Pyruvate. 2 Reduced ferredoxin + Acetyl-CoA + CO2 + 2 H+ <=> 2 Oxidized ferredoxin + Pyruvate + CoA (R01196, EC 1.2.7.1, 1.2.7.11). Catalysed by 2-oxoglutarate/2-oxoacid ferredoxin oxidoreductase subunit alpha: Thethe_00485, Thethe_02644; 2-oxoglutarate/2-oxoacid ferredoxin oxidoreductase subunit beta: Thethe_00486, Thethe_02645; pyruvate-ferredoxin/flavodoxin oxidoreductase: Thethe_00286, Thethe_02325. Alternatively: Pyruvate + CoA + Oxidized flavodoxin <=> Acetyl-CoA + CO2 + Reduced flavodoxin (R10866, EC 1.2.8.1). Catalysed by pyruvate-ferredoxin/flavodoxin oxidoreductase: Thethe_00286, Thethe_02325.
Step 2: Pyruvate => Phosphoenolpyruvate. ATP + Pyruvate + Orthophosphate <=> AMP + Phosphoenolpyruvate + Diphosphate (R00206, EC 2.7.9.1). Catalysed by pyruvate, orthophosphate dikinase: Thethe_01157.
Step 3: Phosphoenolpyruvate => Oxaloacetate. Reaction R00345. No gene is listed for this step.
Step 4: Oxaloacetate => (S)-Malate. Reaction R00342. No gene is listed for this step.
Step 5: (S)-Malate <=> Fumarate. (S)-Malate <=> Fumarate + H2O (R01082, EC 4.2.1.2). Catalysed by fumarate hydratase subunit alpha: Thethe_00067; fumarate hydratase subunit beta: Thethe_00068.
Step 6: Fumarate <=> Succinate. Reaction R02164 or R00402. No gene is listed for this step.
Step 7: Succinate => Succinyl-CoA. Reaction R00405. No gene is listed for this step.
Step 8: Succinyl-CoA => 2-Oxoglutarate. 2 Reduced ferredoxin + Succinyl-CoA + CO2 + 2 H+ <=> 2 Oxidized ferredoxin + 2-Oxoglutarate + CoA (R01197, EC 1.2.7.11, 1.2.7.3). Catalysed by 2-oxoglutarate/2-oxoacid ferredoxin oxidoreductase subunit alpha: Thethe_00485, Thethe_02644; 2-oxoglutarate/2-oxoacid ferredoxin oxidoreductase subunit beta: Thethe_00486, Thethe_02645; 2-oxoglutarate ferredoxin oxidoreductase subunit delta: Thethe_00484; 2-oxoglutarate ferredoxin oxidoreductase subunit gamma: Thethe_00487.
Step 9: 2-Oxoglutarate => Isocitrate. Isocitrate + NADP+ <=> 2-Oxoglutarate + CO2 + NADPH + H+ (R00267, EC 1.1.1.42). Catalysed by isocitrate dehydrogenase: Thethe_02326.
Step 10: Isocitrate => cis-Aconitate. Isocitrate <=> cis-Aconitate + H2O (R01900, EC 4.2.1.3). Catalysed by aconitate hydratase: Thethe_02307.
Step 11: cis-Aconitate => Citrate. Citrate <=> cis-Aconitate + H2O (R01325, EC 4.2.1.3). Catalysed by aconitate hydratase: Thethe_02307.
Step 12: Citrate => (3S)-Citryl-CoA. Reaction R01322. No gene is listed for this step.
Step 13: (3S)-Citryl-CoA => Oxaloacetate + Acetyl-CoA. Reaction R00354. No gene is listed for this step.

[Further reactions]
Acetoacetyl-CoA => Acetyl-CoA. 2 Acetyl-CoA <=> CoA + Acetoacetyl-CoA (R00238, EC 2.3.1.9). Catalysed by acetyl-CoA C-acetyltransferase: Thethe_01663.
CO2 => CO. CO + H2O + 2 Oxidized ferredoxin <=> CO2 + 2 Reduced ferredoxin + 2 H+ (R07157, EC 1.2.7.4). Catalysed by anaerobic carbon-monoxide dehydrogenase iron sulfur subunit: Thethe_00613.
Formate + Tetrahydrofolate => 10-Formyltetrahydrofolate. Tetrahydrofolate + Formate + ATP <=> ADP + Orthophosphate + 10-Formyltetrahydrofolate (R00943, EC 6.3.4.3). Catalysed by formate--tetrahydrofolate ligase: Thethe_00313.
10-Formyltetrahydrofolate => 5,10-Methenyltetrahydrofolate. 5,10-Methenyltetrahydrofolate + H2O <=> 10-Formyltetrahydrofolate + H+ (R01655, EC 3.5.4.9). Catalysed by methylenetetrahydrofolate dehydrogenase (NADP+) / methenyltetrahydrofolate cyclohydrolase: Thethe_01274; methenyltetrahydrofolate cyclohydrolase: Thethe_02322.
5,10-Methenyltetrahydrofolate => 5,10-Methylenetetrahydrofolate. 5,10-Methylenetetrahydrofolate + NADP+ <=> 5,10-Methenyltetrahydrofolate + NADPH (R01220, EC 1.5.1.5). Catalysed by methylenetetrahydrofolate dehydrogenase (NADP+) / methenyltetrahydrofolate cyclohydrolase: Thethe_01274.
5,10-Methylenetetrahydrofolate => 5-Methyltetrahydrofolate. 5-Methyltetrahydrofolate + NAD+ <=> 5,10-Methylenetetrahydrofolate + NADH + H+ (R07168, EC 1.5.1.54). Catalysed by methylenetetrahydrofolate reductase (NADH): Thethe_00791.

[Compounds on the reference map, across all species]
CO2; Pyruvate; Acetyl-CoA; 2-Oxoglutarate; Acetate; Oxaloacetate; Succinate; Glyoxylate; Formate; Phosphoenolpyruvate; Malonyl-CoA; Succinyl-CoA; Propanoyl-CoA; Tetrahydrofolate; Fumarate; 5,10-Methylenetetrahydrofolate; (S)-Malate; Citrate; 3-Oxopropanoate; Acetyl phosphate; Succinate semialdehyde; 10-Formyltetrahydrofolate; CO; HCO3-; Isocitrate; Acetoacetyl-CoA; cis-Aconitate; 5-Methyltetrahydrofolate; 5,10-Methenyltetrahydrofolate; (3S)-Citryl-CoA; (S)-Methylmalonyl-CoA; Crotonoyl-CoA; Propenoyl-CoA; 4-Hydroxybutanoic acid; (3S)-Citramalyl-CoA; 3-Hydroxypropanoate; (S)-3-Hydroxybutanoyl-CoA; (R)-Methylmalonyl-CoA; L-Malyl-CoA; 3-Hydroxypropionyl-CoA; L-erythro-3-Methylmalyl-CoA; 2-Methylfumaryl-CoA; 4-Hydroxybutyryl-CoA; 3-Methylfumaryl-CoA

[Modules complete in this genome]
Phosphate acetyltransferase-acetate kinase pathway, acetyl-CoA => acetate (M00579)

[Related pathways]
Carbon fixation by Calvin cycle
